Bdellovibrio bacteriovorus HD100 SEED model (ModelSEED/ProjectNotebooks): Arginine and Ornithine Degradation
Organism: Bdellovibrio bacteriovorus HD100
3 reactions and 3 genes.

1. succinyl-CoA:L-arginine N2-succinyltransferase, EC 2.3.1.109
   L-Arginine + Succinyl-CoA → CoA + H+ + N2-Succinyl-L-arginine  (cytosol)
   Genes: peg.117

2. N-succinyl-L-glutamate 5-semialdehyde:NAD+ oxidoreductase, EC 1.2.1.71
   H2O + NAD + N-Succinyl-L-glutamate 5-semialdehyde ⇌ NADH + 2 H+ + N-Succinyl-L-glutamate  (cytosol)
   Genes: peg.118

3. L-1-Pyrroline-5-carboxylate:NAD+ oxidoreductase, EC 1.5.1.12
   2 H2O + NAD + 1-Pyrroline-5-carboxylate ⇌ NADH + L-Glutamate + H+  (cytosol)
   Genes: peg.1127

Genes: peg.117, peg.118, peg.1127